Pathway: Homologous recombination - Candidate division TM6 bacterium GW2011_GWF2_28_16
KEGG pathway tmg03440
Organism: Candidate division TM6 bacterium GW2011_GWF2_28_16 (Prokaryotes > Bacteria > Bacteria incertae sedis > Bacteria candidate phyla)
Genes are placed on KEGG's reference pathway by orthology. The organism may not use every step.
Class: Genetic Information Processing > Replication and repair

Homologous recombination (HR) is essential for the accurate repair of DNA double-strand breaks (DSBs), potentially lethal lesions. HR takes place in the late S-G2 phase of the cell cycle and involves the generation of a single-stranded region of DNA, followed by strand invasion, formation of a Holliday junction, DNA synthesis using the intact strand as a template, branch migration and resolution. It is investigated that RecA/Rad51 family proteins play a central role. The breast cancer susceptibility protein Brca2 and the RecQ helicase BLM (Bloom syndrome mutated) are tumor suppressors that maintain genome integrity, at least in part, through HR.

Genes
  recJ (US01_C0001G0453): single-stranded-DNA-specific exonuclease, single-stranded-DNA-specific exonuclease [K07462; EC 3.1.-.-]
  US01_C0001G0806: single-strand binding protein, single-strand DNA-binding protein [K03111]
  recF (US01_C0001G0055): recombination protein F, DNA replication and repair protein RecF [K03629]
  US01_C0001G0545: repair protein RecO protein [K03584]
  US01_C0001G0826: recombination protein RecR, recombination protein RecR [K06187]
  recA (US01_C0001G0296): recombinase A, recombination protein RecA [K03553]
  ruvA (US01_C0001G0532): Holliday junction ATP-dependent DNA helicase holliday junction DNA helicase RuvA [K03550]
  ruvB (US01_C0001G0533): Holliday junction ATP-dependent DNA helicase holliday junction DNA helicase RuvB [K03551; EC 5.6.2.4]
  US01_C0001G0531: crossover junction endodeoxyribonuclease RuvC, crossover junction endodeoxyribonuclease RuvC [K01159; EC 3.1.21.10]
  US01_C0001G0744: RecG, ATP-dependent DNA helicase RecG, ATP-dependent DNA helicase RecG [K03655; EC 5.6.2.4]
  US01_C0001G0585: polymerase III subunit alpha, DNA polymerase III subunit alpha protein [K02337; EC 2.7.7.7]
  US01_C0001G0032: polymerase III subunit beta, DNA polymerase III subunit beta protein [K02338; EC 2.7.7.7]
  US01_C0001G0429: polymerase III subunit gamma and tau, DNA polymerase III subunit gamma/tau protein [K02343; EC 2.7.7.7]
  US01_C0001G0772: polymerase III subunit delta', DNA polymerase III subunit delta' protein [K02341; EC 2.7.7.7]
